NAD Metabolism in an organism or community that the file does not name
Subsystem of SRR9220490.asm1 (Gibbons-Lab/2021_microbiome_course_data), a genome-scale metabolic model of an organism or community that the file does not name. It holds 6 reactions and 7 genes.
The model file names no subsystems; reactions are grouped by the subsystem or pathway that their identifiers have in BiGG, VMH, KEGG or MetaCyc, so a group may be only a fragment of its pathway.

- Deamino-NAD+ + H2O -> AMP + 2 H+ + Nicotinate D-ribonucleotide in the cytosol. Deamino-NAD+ nucleotidohydrolase (EC 3.6.1.22, 3.6.1.9), encoded by k141_29_11. KEGG R03004; MetaNetX MNXR97624.
- H2O + Nicotinate D-ribonucleotide -> Nicotinate D-ribonucleoside + Phosphate in the cytosol. 5'-nucleotidase (EC 3.1.3.-, 3.1.3.5), encoded by k141_108_10 or k141_118_92 or k141_45_87. Rhea 30935, 30936; KEGG R03346; MetaNetX MNXR102027.
- ATP + Deamino-NAD+ + L-Glutamine + H2O -> AMP + L-Glutamate + H+ + NAD+ + Diphosphate in the cytosol. Nicotinate-mononucleotide adenylyltransferase (EC 6.3.5.1), encoded by k141_179_159. Rhea 24384, 24385; KEGG R00257; MetaNetX MNXR97678.
- H2O + NMN -> Phosphate + N Ribosylnicotinamide in the cytosol. Nicotinamide ribonucleotide phosphohydrolase (EC 3.1.3.-, 3.1.3.5), encoded by k141_108_10 or k141_118_92 or k141_45_87. Rhea 30815, 30816; KEGG R02323; MetaNetX MNXR101970.
- Phosphate + N Ribosylnicotinamide <-> H+ + Nicotinamide + Alpha-D-Ribose 1-phosphate in the cytosol. Purine nucleoside phosphorylase (EC 2.4.2.1), encoded by k141_73_158 or k141_97_133. KEGG R02294; MetaNetX MNXR103048.
- H+ + Nicotinate + Alpha-D-Ribose 1-phosphate -> Nicotinate D-ribonucleoside + Phosphate in the cytosol. Nucleotide phosphatase (EC 2.4.2.1), encoded by k141_97_133. KEGG R02295; MetaNetX MNXR102011.

Genes: k141_29_11, k141_179_159, k141_108_10, k141_118_92, k141_45_87, k141_97_133, k141_73_158